Pathway: Lysosome - Enterobacter kobei DSM 13645
KEGG pathway ekb04142
Organism: Enterobacter kobei DSM 13645 (Prokaryotes > Bacteria > Enterobacteria > Enterobacter)
The steps and any description are KEGG's general ones. This genome's genes are matched to them by orthology.
Only part of this genome's gene assignments is listed here.
Class: Cellular Processes > Transport and catabolism

Lysosomes are membrane-delimited organelles in animal cells serving as the cell's main digestive compartment to which all sorts of macromolecules are delivered for degradation. They contain more than 40 hydrolases in an acidic environment (pH of about 5). After synthesis in the ER, lysosomal enzymes are decorated with mannose-6-phosphate residues, which are recognized by mannose-6-phosphate receptors in the trans-Golgi network. They are packaged into clathrin-coated vesicles and are transported to late endosomes. Substances for digestion are acquired by the lysosomes via a series of processes including endocytosis, phagocytosis, and autophagy.

Genes
  BFV64_16370: N(4)-(beta-N-acetylglucosaminyl)-L-asparaginase [K01444; EC 3.5.1.26]
  BFV64_02190: beta-N-acetylhexosaminidase [K12373; EC 3.2.1.52]
